A KEGG organism pathway
Organism: Arthrobacter sp. PAMC 25486 (Prokaryotes > Bacteria > Actinomycetota > Arthrobacter)
The steps and any description are KEGG's general ones. This genome's genes are matched to them by orthology.

[Reaction sequence 1]
Step 1: Acetyl-CoA + Oxaloacetate <=> Citrate. Citrate + CoA <=> Acetyl-CoA + H2O + Oxaloacetate (R00351, EC 2.3.3.1). Catalysed by citrate synthase: ART_1897.
Step 2: Citrate <=> Isocitrate. Citrate <=> cis-Aconitate + H2O (R01325, EC 4.2.1.3). Catalysed by aconitate hydratase: ART_0647, ART_0251. Then: Isocitrate <=> cis-Aconitate + H2O (R01900, EC 4.2.1.3). Catalysed by aconitate hydratase: ART_0647, ART_0251. Alternatively: Citrate <=> Isocitrate (R01324, EC 4.2.1.3). Catalysed by aconitate hydratase: ART_0647, ART_0251.
Step 3: Isocitrate => 2-Oxoglutarate. Isocitrate + NADP+ <=> Oxalosuccinate + NADPH + H+ (R01899, EC 1.1.1.42). Catalysed by isocitrate dehydrogenase: ART_3866. Then: Oxalosuccinate <=> 2-Oxoglutarate + CO2 (R00268, EC 1.1.1.42). Catalysed by isocitrate dehydrogenase: ART_3866. Alternatively: Isocitrate + NADP+ <=> 2-Oxoglutarate + CO2 + NADPH + H+ (R00267, EC 1.1.1.42). Catalysed by isocitrate dehydrogenase: ART_3866.
Step 4: 2-Oxoglutarate + Enzyme N6-(lipoyl)lysine => [Dihydrolipoyllysine-residue succinyltransferase] S-succinyldihydrolipoyllysine. 2-Oxoglutarate + Thiamin diphosphate <=> 3-Carboxy-1-hydroxypropyl-ThPP + CO2 (R00621, EC 1.2.4.2). Catalysed by multifunctional 2-oxoglutarate metabolism enzyme: ART_1540. Then: 3-Carboxy-1-hydroxypropyl-ThPP + Enzyme N6-(lipoyl)lysine <=> [Dihydrolipoyllysine-residue succinyltransferase] S-succinyldihydrolipoyllysine + Thiamin diphosphate (R03316, EC 1.2.4.2). Catalysed by multifunctional 2-oxoglutarate metabolism enzyme: ART_1540. Alternatively: 2-Oxoglutarate + Enzyme N6-(lipoyl)lysine <=> [Dihydrolipoyllysine-residue succinyltransferase] S-succinyldihydrolipoyllysine + CO2 (R01700, EC 1.2.4.2). Catalysed by multifunctional 2-oxoglutarate metabolism enzyme: ART_1540.
Step 5: [Dihydrolipoyllysine-residue succinyltransferase] S-succinyldihydrolipoyllysine <=> Succinyl-CoA + Enzyme N6-(dihydrolipoyl)lysine. Succinyl-CoA + Enzyme N6-(dihydrolipoyl)lysine <=> CoA + [Dihydrolipoyllysine-residue succinyltransferase] S-succinyldihydrolipoyllysine (R02570, EC 2.3.1.61). Catalysed by multifunctional 2-oxoglutarate metabolism enzyme: ART_1540.
Step 6: Enzyme N6-(dihydrolipoyl)lysine <=> Enzyme N6-(lipoyl)lysine. Enzyme N6-(dihydrolipoyl)lysine + NAD+ <=> Enzyme N6-(lipoyl)lysine + NADH + H+ (R07618, EC 1.8.1.4). Catalysed by dihydrolipoyl dehydrogenase: ART_0215.
Step 7: Succinyl-CoA <=> Succinate. ATP + Succinate + CoA <=> ADP + Orthophosphate + Succinyl-CoA (R00405, EC 6.2.1.5). Catalysed by succinyl-CoA synthetase alpha subunit: ART_3749; succinyl-CoA synthetase beta subunit: ART_3748. Alternatively: Succinyl-CoA + Acetate <=> Acetyl-CoA + Succinate (R10343, EC 2.8.3.18). Catalysed by succinyl-CoA:acetate CoA-transferase: ART_3835.
Step 8: Succinate <=> Fumarate. Quinone + Succinate <=> Hydroquinone + Fumarate (R02164, EC 1.3.5.1). Catalysed by succinate dehydrogenase flavoprotein subunit: ART_3898, ART_0448, ART_0344; succinate dehydrogenase iron-sulfur subunit: ART_3897, ART_0343; succinate dehydrogenase cytochrome b subunit: ART_3900, ART_0345; succinate dehydrogenase membrane anchor subunit: ART_3899.
Step 9: Fumarate <=> (S)-Malate. (S)-Malate <=> Fumarate + H2O (R01082, EC 4.2.1.2). Catalysed by fumarate hydratase, class II: ART_3953.
Step 10: (S)-Malate => Oxaloacetate. (S)-Malate + NAD+ <=> Oxaloacetate + NADH + H+ (R00342, EC 1.1.1.37). Catalysed by malate dehydrogenase: ART_1958. Alternatively: (S)-Malate + Quinone <=> Oxaloacetate + Hydroquinone (R00361, EC 1.1.5.4). Catalysed by malate dehydrogenase (quinone): ART_1377.

[Reaction sequence 2]
Step 1: Pyruvate + Thiamin diphosphate => 2-(alpha-Hydroxyethyl)thiamine diphosphate. Pyruvate + Thiamin diphosphate <=> 2-(alpha-Hydroxyethyl)thiamine diphosphate + CO2 (R00014, EC 1.2.4.1). Catalysed by pyruvate dehydrogenase E1 component subunit alpha: ART_0340; pyruvate dehydrogenase E1 component subunit beta: ART_0339; pyruvate dehydrogenase E1 component: ART_1148.
Step 2: 2-(alpha-Hydroxyethyl)thiamine diphosphate + Enzyme N6-(lipoyl)lysine <=> [Dihydrolipoyllysine-residue acetyltransferase] S-acetyldihydrolipoyllysine + Thiamin diphosphate (R03270, EC 1.2.4.1). Catalysed by pyruvate dehydrogenase E1 component subunit alpha: ART_0340; pyruvate dehydrogenase E1 component subunit beta: ART_0339; pyruvate dehydrogenase E1 component: ART_1148.
Step 3: [Dihydrolipoyllysine-residue acetyltransferase] S-acetyldihydrolipoyllysine <=> Acetyl-CoA + Enzyme N6-(dihydrolipoyl)lysine. Acetyl-CoA + Enzyme N6-(dihydrolipoyl)lysine <=> CoA + [Dihydrolipoyllysine-residue acetyltransferase] S-acetyldihydrolipoyllysine (R02569, EC 2.3.1.12). Catalysed by pyruvate dehydrogenase E2 component (dihydrolipoyllysine-residue acetyltransferase): ART_0338, ART_0214.
Alternative to steps 1-3: Pyruvate => Acetyl-CoA. Pyruvate + CoA + NAD+ <=> Acetyl-CoA + CO2 + NADH + H+ (R00209, EC 1.2.1.104). Catalysed by pyruvate dehydrogenase E1 component subunit alpha: ART_0340; pyruvate dehydrogenase E1 component subunit beta: ART_0339; pyruvate dehydrogenase E1 component: ART_1148; dihydrolipoyl dehydrogenase: ART_0215; pyruvate dehydrogenase E2 component (dihydrolipoyllysine-residue acetyltransferase): ART_0338, ART_0214.
Step 4: Enzyme N6-(dihydrolipoyl)lysine <=> Enzyme N6-(lipoyl)lysine. Reaction R07618 (ART_0215), as in step 6 of reaction sequence 1.

[Further reactions]
Oxaloacetate => Phosphoenolpyruvate. GTP + Oxaloacetate <=> GDP + Phosphoenolpyruvate + CO2 (R00431, EC 4.1.1.32). Catalysed by phosphoenolpyruvate carboxykinase (GTP): ART_3275.
Oxaloacetate => Phosphoenolpyruvate. ITP + Oxaloacetate <=> IDP + Phosphoenolpyruvate + CO2 (R00726, EC 4.1.1.32). Catalysed by phosphoenolpyruvate carboxykinase (GTP): ART_3275.
Pyruvate => Oxaloacetate. ATP + Pyruvate + HCO3- <=> ADP + Orthophosphate + Oxaloacetate (R00344, EC 6.4.1.1). Catalysed by pyruvate carboxylase: ART_0092.

[Compounds on the reference map, across all species]
Pyruvate; Acetyl-CoA; 2-Oxoglutarate; Oxaloacetate; Succinate; Thiamin diphosphate; Phosphoenolpyruvate; Succinyl-CoA; Fumarate; (S)-Malate; Citrate; Isocitrate; cis-Aconitate; 2-(alpha-Hydroxyethyl)thiamine diphosphate; Oxalosuccinate; 3-Carboxy-1-hydroxypropyl-ThPP; Enzyme N6-(lipoyl)lysine; Enzyme N6-(dihydrolipoyl)lysine; [Dihydrolipoyllysine-residue succinyltransferase] S-succinyldihydrolipoyllysine; [Dihydrolipoyllysine-residue acetyltransferase] S-acetyldihydrolipoyllysine

Name of this pathway: Citrate cycle (TCA cycle) - Arthrobacter sp. PAMC 25486
KEGG pathway arm00020
Class: Metabolism > Carbohydrate metabolism

The citrate cycle (TCA cycle, Krebs cycle) is an important aerobic pathway for the final steps of the oxidation of carbohydrates and fatty acids. The cycle starts with acetyl-CoA, the activated form of acetate, derived from glycolysis and pyruvate oxidation for carbohydrates and from beta oxidation of fatty acids. The two-carbon acetyl group in acetyl-CoA is transferred to the four-carbon compound of oxaloacetate to form the six-carbon compound of citrate. In a series of reactions two carbons in citrate are oxidized to CO2 and the reaction pathway supplies NADH for use in the oxidative phosphorylation and other metabolic processes. The pathway also supplies important precursor metabolites including 2-oxoglutarate. At the end of the cycle the remaining four-carbon part is transformed back to oxaloacetate. According to the genome sequence data, many organisms seem to lack genes for the full cycle, but contain genes for specific segments.

[Modules complete in this genome]
Citrate cycle, first carbon oxidation, oxaloacetate => 2-oxoglutarate (M00010)
Citrate cycle, second carbon oxidation, 2-oxoglutarate => oxaloacetate (M00011)
Gluconeogenesis, oxaloacetate => fructose-6P (M00003)
Citrate cycle (TCA cycle, Krebs cycle) (M00009)
Pyruvate oxidation, pyruvate => acetyl-CoA (M00307)
Methylcitrate cycle (M00982)

[Related pathways]
Glycolysis / Gluconeogenesis; Ascorbate and aldarate metabolism; Fatty acid biosynthesis; Fatty acid degradation; Oxidative phosphorylation; Arginine biosynthesis; Alanine, aspartate and glutamate metabolism; Valine, leucine and isoleucine degradation; Tyrosine metabolism; D-Amino acid metabolism; Glyoxylate and dicarboxylate metabolism
